One subsystem of Path2Models BMID000000140572, a genome-scale metabolic model of Dehalogenimonas lykanthroporepellens (strain ATCC BAA-1523 / JCM 15061 / BL-DC-9): 2 reactions and 5 genes.
The model assigns no subsystems; reactions are grouped by the KEGG pathway of their KEGG reaction, so a group may be only a fragment of its pathway. Arrows are two-way because the pipeline did not curate directions.

- a 1,2-diacylglycerol-3-phosphate + CoA <-> 1-acyl-sn-glycerol 3-phosphate + acyl-CoA in the intracellular. acyl-CoA:1-acyl-sn-glycerol-3-phosphate 2-O-acyltransferase (EC 2.3.1.51), encoded by Dehly_0238.
- CoA + 1-acyl-sn-glycerol 3-phosphate <-> acyl-CoA + sn-glycerol 3-phosphate(2-) in the intracellular. acyl-CoA:sn-glycerol-3-phosphate 1-O-acyltransferase (EC 2.3.1.15), encoded by Dehly_0111 or Dehly_0638 or Dehly_0981 or Dehly_1383.

Subsystem: Glycerolipid metabolism